BiGGr 562_48225: Pentose phosphate pathway
Organism: Escherichia coli (genome 562.48225)
12 reactions and 14 genes.
The model file names no subsystems; reactions are grouped by the subsystem or pathway that their identifiers have in BiGG, VMH, KEGG or MetaCyc, so a group may be only a fragment of its pathway.

- D-glucopyranose 6-phosphate(2-) + NADP(3-) <=> 6-O-phosphonato-D-glucono-1,5-lactone(2-) + hydron + NADPH(4-) in the cytosol. glucose 6-phosphate dehydrogenase (EC 1.1.1.363, 1.1.1.49), encoded by AOFEPFPN_02269. Rhea 15841.
- 6-O-phosphonato-D-glucono-1,5-lactone(2-) + H2O => 6-phosphonatooxy-D-gluconate + hydron in the cytosol. 6-phosphogluconolactonase (EC 3.1.1.31), encoded by AOFEPFPN_03461. Rhea 12556.
- 6-phosphonatooxy-D-gluconate => 2-dehydro-3-deoxy-6-phosphonato-D-gluconate(3-) + H2O in the cytosol. 6-phosphogluconate dehydratase (EC 4.2.1.12), encoded by AOFEPFPN_02270. Rhea 17277.
- 2-dehydro-3-deoxy-6-phosphonato-D-gluconate(3-) => glyceraldehyde 3-phosphate(2-) + pyruvate in the cytosol. 2-dehydro-3-deoxy-phosphogluconate aldolase (EC 4.1.2.14, 4.1.2.55), encoded by AOFEPFPN_02271.
- glyceraldehyde 3-phosphate(2-) + sedoheptulose 7-phosphate(2-) <=> D-erythrose 4-phosphate(2-) + beta-D-fructofuranose 6-phosphate(2-) in the cytosol. transaldolase (EC 2.2.1.2), encoded by AOFEPFPN_04208 or AOFEPFPN_01380.
- sedoheptulose 1,7-bisphosphate(4-) <=> glycerone phosphate(2-) + D-erythrose 4-phosphate(2-) in the cytosol. Sedoheptulose 1,7-bisphosphate D-glyceraldehyde-3-phosphate-lyase (EC 4.1.2, 4.1.2.13), encoded by AOFEPFPN_00899. Rhea 30167.
- D-erythrose 4-phosphate(2-) + D-xylulose 5-phosphate(2-) <=> beta-D-fructofuranose 6-phosphate(2-) + glyceraldehyde 3-phosphate(2-) in the cytosol. transketolase (EC 2.2.1.1), encoded by AOFEPFPN_00884 or AOFEPFPN_01379.
- D-ribofuranose 5-phosphate(2-) + D-xylulose 5-phosphate(2-) <=> glyceraldehyde 3-phosphate(2-) + sedoheptulose 7-phosphate(2-) in the cytosol. transketolase (EC 2.2.1.1), encoded by AOFEPFPN_00884 or AOFEPFPN_01379.
- ATP(4-) + sedoheptulose 7-phosphate(2-) => ADP(3-) + hydron + sedoheptulose 1,7-bisphosphate(4-) in the cytosol. phosphofructokinase (s7p) (EC 2.7.1, 2.7.1.11), encoded by AOFEPFPN_04921. Rhea 31443.
- 6-phosphonatooxy-D-gluconate + NADP(3-) => CO2 + NADPH(4-) + D-ribulose 5-phosphate(2-) in the cytosol. phosphogluconate dehydrogenase (EC 1.1.1.351, 1.1.1.44), encoded by AOFEPFPN_01803. Rhea 10116.
- D-ribulose 5-phosphate(2-) <=> D-xylulose 5-phosphate(2-) in the cytosol. ribulose 5-phosphate 3-epimerase (EC 5.1.3.1), encoded by AOFEPFPN_00338. Rhea 13677.
- D-ribofuranose 5-phosphate(2-) <=> D-ribulose 5-phosphate(2-) in the cytosol. ribose-5-phosphate isomerase (EC 5.3.1.6), encoded by AOFEPFPN_00909 or AOFEPFPN_04713.